Carbon fixation pathways in prokaryotes - Devosia sp. SD17-2
KEGG pathway devs00720
Organism: Devosia sp. SD17-2 (Prokaryotes > Bacteria > Alphaproteobacteria > Devosia)
Projected from a reference pathway through KEGG orthologs, so not all of it need apply to this organism.
Only part of this genome's gene assignments is listed here.
Class: Metabolism > Energy metabolism

[Reactions]
- Fumarate <=> (S)-Malate. (S)-Malate <=> Fumarate + H2O (R01082, EC 4.2.1.2). Catalysed by fumarate hydratase, class II: fumC (NYQ88_02435).
- Pyruvate => Oxaloacetate. ATP + Pyruvate + HCO3- <=> ADP + Orthophosphate + Oxaloacetate (R00344, EC 6.4.1.1). Catalysed by pyruvate carboxylase: pyc (NYQ88_02300).
- Succinate => Succinyl-CoA. ATP + Succinate + CoA <=> ADP + Orthophosphate + Succinyl-CoA (R00405, EC 6.2.1.5). Catalysed by succinyl-CoA synthetase alpha subunit: sucD (NYQ88_05710); succinyl-CoA synthetase beta subunit: sucC (NYQ88_05705).
- Acetate => Acetyl-CoA. ATP + Acetate + CoA <=> AMP + Diphosphate + Acetyl-CoA (R00235, EC 6.2.1.1). Catalysed by acetyl-CoA synthetase: acs (NYQ88_08370).
